A KEGG organism pathway
Organism: Corynebacterium pseudokroppenstedtii (Prokaryotes > Bacteria > Actinomycetota > Corynebacterium)
Derived from the reference map by orthology, which does not show that the pathway is active here.
Only part of this genome's gene assignments is listed here.

[Reaction sequence 1 (genes listed for only part of it)]
1) D-Fructose 6-phosphate => D-Glucosamine 6-phosphate. L-Glutamine + D-Fructose 6-phosphate <=> L-Glutamate + D-Glucosamine 6-phosphate (R00768, EC 2.6.1.16). Catalysed by glutamine---fructose-6-phosphate transaminase (isomerizing): glmS (Q0N40_08850).
2) D-Glucosamine 6-phosphate => alpha-D-Glucosamine 1-phosphate. alpha-D-Glucosamine 1-phosphate <=> D-Glucosamine 6-phosphate (R02060, EC 5.4.2.10). Catalysed by phosphoglucosamine mutase: glmM (Q0N40_08870).
3) alpha-D-Glucosamine 1-phosphate => N-Acetyl-alpha-D-glucosamine 1-phosphate. Acetyl-CoA + alpha-D-Glucosamine 1-phosphate <=> CoA + N-Acetyl-alpha-D-glucosamine 1-phosphate (R05332, EC 2.3.1.157). Catalysed by bifunctional UDP-N-acetylglucosamine pyrophosphorylase / glucosamine-1-phosphate N-acetyltransferase: glmU (Q0N40_03070).
4) N-Acetyl-alpha-D-glucosamine 1-phosphate => UDP-N-acetyl-alpha-D-glucosamine. UTP + N-Acetyl-alpha-D-glucosamine 1-phosphate <=> Diphosphate + UDP-N-acetyl-alpha-D-glucosamine (R00416, EC 2.7.7.23). Catalysed by bifunctional UDP-N-acetylglucosamine pyrophosphorylase / glucosamine-1-phosphate N-acetyltransferase: glmU.
5) UDP-N-acetyl-alpha-D-glucosamine => UDP-N-acetyl-3-(1-carboxyvinyl)-D-glucosamine. Phosphoenolpyruvate + UDP-N-acetyl-alpha-D-glucosamine <=> UDP-N-acetyl-3-(1-carboxyvinyl)-D-glucosamine + Orthophosphate (R00660, EC 2.5.1.7). Catalysed by UDP-N-acetylglucosamine 1-carboxyvinyltransferase: murA (Q0N40_02465).
6) UDP-N-acetyl-3-(1-carboxyvinyl)-D-glucosamine => UDP-N-acetylmuramate. Reaction R03191 or R03192.

[Reaction sequence 2]
1) D-Glucose 1-phosphate => dTDP-glucose. dTTP + D-Glucose 1-phosphate <=> Diphosphate + dTDP-glucose (R02328, EC 2.7.7.24). Catalysed by glucose-1-phosphate thymidylyltransferase: rfbA (Q0N40_00300).
2) dTDP-glucose => dTDP-4-oxo-6-deoxy-D-glucose. dTDP-glucose <=> dTDP-4-oxo-6-deoxy-D-glucose + H2O (R06513, EC 4.2.1.46). Catalysed by dTDP-glucose 4,6-dehydratase: rfbB (Q0N40_09760).
3) dTDP-4-oxo-6-deoxy-D-glucose <=> dTDP-4-dehydro-beta-L-rhamnose (R06514, EC 5.1.3.13). Catalysed by dTDP-4-dehydrorhamnose 3,5-epimerase: rfbC (Q0N40_09750).
4) dTDP-4-dehydro-beta-L-rhamnose => dTDP-L-rhamnose. dTDP-L-rhamnose + NADP+ <=> dTDP-4-dehydro-beta-L-rhamnose + NADPH + H+ (R02777, EC 1.1.1.133). Catalysed by dTDP-4-dehydrorhamnose reductase: rfbD (Q0N40_08070).

[Reaction sequence 3 (genes listed for only part of it)]
1) alpha-D-Glucose => alpha-D-Glucose 6-phosphate. ATP + alpha-D-Glucose <=> ADP + alpha-D-Glucose 6-phosphate (R01786, EC 2.7.1.2). Catalysed by glucokinase: Q0N40_03925, Q0N40_09580. Alternatively: Polyphosphate + alpha-D-Glucose <=> Polyphosphate + alpha-D-Glucose 6-phosphate (R02189, EC 2.7.1.63). Catalysed by polyphosphate glucokinase: Q0N40_05635.
2) alpha-D-Glucose 6-phosphate => D-Glucose 1-phosphate. D-Glucose 1-phosphate <=> alpha-D-Glucose 6-phosphate (R00959, EC 5.4.2.2). Catalysed by phosphoglucomutase: pgm (Q0N40_07710).
3) D-Glucose 1-phosphate => UDP-glucose. Reaction R00289.

[Reaction sequence 4]
1) alpha-D-Galactose => alpha-D-Galactose 1-phosphate. ATP + alpha-D-Galactose <=> ADP + alpha-D-Galactose 1-phosphate (R01092, EC 2.7.1.6). Catalysed by galactokinase: galK (Q0N40_01140).
2) alpha-D-Galactose 1-phosphate => UDP-alpha-D-galactose. UDP-glucose + alpha-D-Galactose 1-phosphate <=> D-Glucose 1-phosphate + UDP-alpha-D-galactose (R00955, EC 2.7.7.12). Catalysed by UDPglucose--hexose-1-phosphate uridylyltransferase: galT (Q0N40_01135).

[Reaction sequence 5 (genes listed for only part of it)]
1) D-Fructose 6-phosphate <=> D-Mannose 6-phosphate. D-Mannose 6-phosphate <=> D-Fructose 6-phosphate (R00772, EC 5.3.1.8). Catalysed by mannose-6-phosphate isomerase: manA (Q0N40_08030).
2) D-Mannose 6-phosphate <=> D-Mannose 1-phosphate (R01818, EC 5.4.2.8). Catalysed by phosphomannomutase: deoC (Q0N40_07260).
3) D-Mannose 1-phosphate => GDP-mannose. Reaction R00885.

[Further reactions]
* UDP-glucose <=> UDP-alpha-D-galactose (R00291, EC 5.1.3.2). Catalysed by UDP-glucose 4-epimerase: galE (Q0N40_05705).
* D-Glucose 1-phosphate => ADP-glucose. ATP + D-Glucose 1-phosphate <=> Diphosphate + ADP-glucose (R00948, EC 2.7.7.27). Catalysed by glucose-1-phosphate adenylyltransferase: glgC (Q0N40_03520).
* alpha-D-Glucose 6-phosphate <=> D-Fructose 6-phosphate (R13199, EC 5.3.1.9). Catalysed by glucose-6-phosphate isomerase: pgi (Q0N40_02700).

The pathway described above: Biosynthesis of nucleotide sugars - Corynebacterium pseudokroppenstedtii
KEGG pathway cpsk01250
Class: Pathway map

[Modules complete in this genome]
* UDP-Glc biosynthesis, Glc => UDP-Glc (M00549)
* UDP-Gal biosynthesis, Gal => UDP-Gal (M00554)
* dTDP-L-Rha biosynthesis, Glc-1P => dTDP-L-Rha (M00793)
* UDP-GlcNAc biosynthesis, prokaryotes, Fru-6P => UDP-GlcNAc (M00909)
* UDP-MurNAc biosynthesis, Fru-6P => UDP-MurNAc (M00995)
* UDP-Galf biosynthesis, UDP-Glc => UDP-Galf (M01004)
* GDP-Man biosynthesis, Fru-6P => GDP-Man (M01000)
